# Tyrosine metabolism - Brachybacterium sp. NBEC-018
KEGG pathway brha00350
Organism: Brachybacterium sp. NBEC-018 (Prokaryotes > Bacteria > Actinomycetota > Brachybacterium)
Projected from a reference pathway through KEGG orthologs, so not all of it need apply to this organism.
Only part of this genome's gene assignments is listed here.
Class: Metabolism > Amino acid metabolism

## Reactions
* 3,4-Dihydroxyphenylethyleneglycol <=> 3,4-Dihydroxymandelaldehyde. 3,4-Dihydroxyphenylethyleneglycol + NAD+ <=> 3,4-Dihydroxymandelaldehyde + NADH + H+ (R04880, EC 1.1.1.1). Catalysed by alcohol dehydrogenase: NLU66_06365; alcohol dehydrogenase, propanol-preferring: adhP (NLU66_17170).
